One subsystem of Published model iAbaylyiV4, a genome-scale metabolic model of Acinetobacter baylyi ADP1: 1 reaction and 2 genes.
The model file names no subsystems; reactions are grouped by the subsystem or pathway that their identifiers have in BiGG, VMH, KEGG or MetaCyc, so a group may be only a fragment of its pathway.

1. taurine dioxygenase
   2-oxoglutarate + o2 + taurine -> co2 + aminoacetaldehyde + so3-2 + succinate  (cytosol)
   Genes: ACIAD_RS07305 or ACIAD_RS07345

Subsystem: superpathway of taurine degradation